One subsystem of Path2Models BMID000000141216, a genome-scale metabolic model of Sulfurimonas denitrificans (strain ATCC 33889 / DSM 1251): 16 reactions and 18 genes.
The model assigns no subsystems; reactions are grouped by the KEGG pathway of their KEGG reaction, so a group may be only a fragment of its pathway. Arrows are two-way because the pipeline did not curate directions.

- H(+) + pyruvate + D-glyceraldehyde 3-phosphate <=> CO(2) + 1-deoxy-D-xylulose 5-phosphate(2-) in the intracellular. 1-Deoxy-D-xylulose-5-phosphate pyruvate-lyase (carboxylating) (EC 2.2.1.7), encoded by Suden_0475 or MetaCyc_GH9P_496_MONOMER. KEGG R05636.
- H(+) + NADPH + 1-deoxy-D-xylulose 5-phosphate(2-) <=> 2-C-methyl-D-erythritol 4-phosphate(2-) + NADP(+) in the intracellular. 1-Deoxy-D-xylulose-5-phosphate isomeroreductase (EC 1.1.1.267), encoded by Suden_0126 or MetaCyc_GH9P_131_MONOMER. KEGG R05688.
- H(+) + diphosphate(3-) + 4-CDP-2-C-methyl-D-erythritol(2-) <=> H(+) + 2-C-methyl-D-erythritol 4-phosphate(2-) + CTP(3-) in the intracellular. CTP: 2-C-Methyl-D-erythritol 4-phosphate cytidylyltransferase (EC 2.7.7.60), encoded by Suden_1487 or MetaCyc_GH9P_1536_MONOMER. KEGG R05633.
- Dimethylallyl diphosphate + H2O + NADP(+) <=> H(+) + NADPH + 1-hydroxy-2-methyl-2-(E)-butenyl 4-diphosphate in the intracellular. dimethyallyl diphosphate:NADP+ oxidoreductase (EC 1.17.1.2), encoded by Suden_0872 or MetaCyc_GH9P_913_MONOMER. KEGG R07219.
- H(+) + 2-C-methyl-D-erythritol 2,4-cyclic diphosphate(2-) + 2 reduced ferredoxin <=> 2 oxidized ferredoxin + H2O + 1-hydroxy-2-methyl-2-(E)-butenyl 4-diphosphate in the intracellular. (E)-4-hydroxy-3-methylbut-2-en-1-yl-diphosphate:oxidized ferredoxin oxidoreductase (hydrating) (EC 1.17.7.1), encoded by Suden_0376 or MetaCyc_GH9P_392_MONOMER. KEGG R08689.
- Dimethylallyl diphosphate + H2O + NAD(+) <=> H(+) + NADH(2-) + 1-hydroxy-2-methyl-2-(E)-butenyl 4-diphosphate in the intracellular. R08210 (EC 1.17.1.2), encoded by Suden_0872. KEGG R08210.
- H2O + NADP(+) + Isopentenyl diphosphate <=> H(+) + NADPH + 1-hydroxy-2-methyl-2-(E)-butenyl 4-diphosphate in the intracellular. isopentenyl-diphosphate:NAD(P)+ oxidoreductase (EC 1.17.1.2), encoded by Suden_0872 or MetaCyc_GH9P_913_MONOMER. KEGG R05884.
- H2O + NAD(+) + Isopentenyl diphosphate <=> H(+) + NADH(2-) + 1-hydroxy-2-methyl-2-(E)-butenyl 4-diphosphate in the intracellular. isopentenyl-diphosphate:NAD+ oxidoreductase (EC 1.17.1.2), encoded by Suden_0872. KEGG R08209.
- H(+) + 4-CDP-2-C-methyl-D-erythritol 2-phosphate + ADP <=> 4-CDP-2-C-methyl-D-erythritol(2-) + ATP in the intracellular. ATP:4-(Cytidine 5'-diphospho)-2-C-methyl-D-erythritol 2-phosphotransferase (EC 2.7.1.148), encoded by Suden_0440 or MetaCyc_GH9P_457_MONOMER. KEGG R05634.
- 4-CDP-2-C-methyl-D-erythritol 2-phosphate <=> 2-C-methyl-D-erythritol 2,4-cyclic diphosphate(2-) + CMP in the intracellular. 2-Phospho-4-(cytidine 5'-diphospho)-2-C-methyl-D-erythritol CMP-lyase (cyclizing) (EC 4.6.1.12), encoded by Suden_1487 or MetaCyc_GH9P_1536_MONOMER. KEGG R05637.
- H2O + S-Farnesyl protein <=> a peptide + Protein C-terminal S-farnesyl-L-cysteine in the intracellular. CAAX protease (EC 3.4.22.-, 3.4.24.84), encoded by Suden_1320. KEGG R09845.
- Dimethylallyl diphosphate <=> Isopentenyl diphosphate in the intracellular. Isopentenyl-diphosphate delta3-delta2-isomerase (EC 5.3.3.2), no gene assigned. KEGG R01123.
- Dimethylallyl diphosphate + Isopentenyl diphosphate <=> Geranyl diphosphate + diphosphate(3-) in the intracellular. GPPSYN-RXN (EC 2.5.1.1, 2.5.1.10, 2.5.1.29), encoded by Suden_0337 or MetaCyc_GH9P_1866_MONOMER. KEGG R01658.
- Geranyl diphosphate + Isopentenyl diphosphate <=> diphosphate(3-) + Farnesyl diphosphate in the intracellular. Geranyl-diphosphate:isopentenyl-diphosphate geranyltrans-transferase (EC 2.5.1.1, 2.5.1.10, 2.5.1.29), encoded by Suden_0337 or MetaCyc_GH9P_1866_MONOMER. KEGG R02003.
- Farnesyl diphosphate + 8 Isopentenyl diphosphate <=> 8 diphosphate(3-) + Undecaprenyl diphosphate in the intracellular. (2E,6E)-farnesyl-diphosphate:isopentenyl-diphosphate cistransferase (adding 8 isopentenyl units) (EC 2.5.1.31), encoded by Suden_0997 or MetaCyc_GH9P_1038_MONOMER. KEGG R06447.
- Farnesyl diphosphate + 5 Isopentenyl diphosphate <=> 5 diphosphate(3-) + all-trans-Octaprenyl diphosphate in the intracellular. (2E,6E)-farnesyl-diphosphate:isopentenyl-diphosphate farnesyltranstransferase (adding 5 isopentenyl units) (EC 2.5.1.90), encoded by Suden_0858. KEGG R09248.

Genes: Suden_0475, MetaCyc_GH9P_496_MONOMER, Suden_0126, MetaCyc_GH9P_131_MONOMER, Suden_1487, MetaCyc_GH9P_1536_MONOMER, Suden_0440, MetaCyc_GH9P_457_MONOMER, Suden_0376, MetaCyc_GH9P_392_MONOMER, Suden_0872, MetaCyc_GH9P_913_MONOMER, Suden_0337, MetaCyc_GH9P_1866_MONOMER, Suden_0997, MetaCyc_GH9P_1038_MONOMER, Suden_0858, Suden_1320

Subsystem: Terpenoid backbone biosynthesis